# Cardiolipin Biosynthesis CL(i-13:0/i-12:0/i-12:0/a-13:0)[rac] (SMP0431930)

Organism: Mus musculus
Category: Metabolite Pathway / Metabolic

## Summary
Cardiolipin (CL) is an important component of the inner mitochondrial membrane where it constitutes about 20% of the total lipid composition. It is essential for the optimal function of numerous enzymes that are involved in mitochondrial energy metabolism (Wikipedia). Cardiolipin biosynthesis occurs mainly in the mitochondria, but there also exists an alternative synthesis route for CDP-diacylglycerol that takes place in the endoplasmic reticulum. This second route may supplement this pathway. All membrane-localized enzymes are coloured dark green in the image. First, dihydroxyacetone phosphate (or glycerone phosphate) from glycolysis is used by the cytosolic enzyme glycerol-3-phosphate dehydrogenase [NAD(+)] to synthesize sn-glycerol 3-phosphate. Second, the mitochondrial outer membrane enzyme glycerol-3-phosphate acyltransferase esterifies an acyl-group to the sn-1 position of sn-glycerol 3-phosphate to form 1-acyl-sn-glycerol 3-phosphate (lysophosphatidic acid or LPA). Third, the enzyme 1-acyl-sn-glycerol-3-phosphate acyltransferase converts LPA into phosphatidic acid (PA or 1,2-diacyl-sn-glycerol 3-phosphate) by esterifying an acyl-group to the sn-2 position of the glycerol backbone. PA is then transferred to the inner mitochondrial membrane to continue cardiolipin synthesis. Fourth, magnesium-dependent phosphatidate cytidylyltransferase catalyzes the conversion of PA into CDP-diacylglycerol. Fifth, CDP-diacylglycerol--glycerol-3-phosphate 3-phosphatidyltransferase synthesizes phosphatidylglycerophosphate (PGP). Sixth, phosphatidylglycerophosphatase and protein-tyrosine phosphatase dephosphorylates PGP to form phosphatidylglycerol (PG). Last, cardiolipin synthase catalyzes the synthesis of cardiolipin by transferring a phosphatidyl group from a second CDP-diacylglycerol to PG. It requires a divalent metal cation cofactor.

## Proteins
Glycerol-3-phosphate dehydrogenase [NAD(+)], cytoplasmic (Gpd1, P13707); Glycerol-3-phosphate dehydrogenase [NAD(+)], cytoplasmic (Gpd1, Q5DTS5); 1-Acyl-sn-glycerol-3-phosphate acyltransferase epsilon (Agpat5, Q9D1E8); 1-acyl-sn-glycerol-3-phosphate acyltransferase epsilon (Agpat5, Q8CGN6); Phosphatidate cytidylyltransferase 2 (Cds2, Q99L43); Phosphatidate cytidylyltransferase 2 (Cds2, Q6NSU1); CDP-diacylglycerol--glycerol-3-phosphate 3-phosphatidyltransferase, mitochondrial (Pgs1, Q8BHF7); CDP-diacylglycerol--glycerol-3-phosphate 3-phosphatidyltransferase, mitochondrial (Pgs1, Q8R4R7); Phosphatidylglycerophosphatase and protein-tyrosine phosphatase 1 (Ptpmt1, Q66GT5); Phosphatidylglycerophosphatase and protein-tyrosine phosphatase 1 (Ptpmt1, Q9D622); Glycerol-3-phosphate acyltransferase; Cardiolipin synthase

## Genes in the diagram
Gpam, Crls1

## Metabolites
CDP-DG(i-12:0/a-13:0); CDP-DG(i-13:0/i-12:0); Coenzyme A; Cytidine monophosphate; Cytidine triphosphate; Dihydroxyacetone phosphate; Glycerol 3-phosphate; Hydrogen Ion; Isododecanoyl-CoA; Isotridecanoyl-CoA; LysoPA(i-13:0/0:0); NAD; NADH; PA(i-13:0/i-12:0); PG(16:0/16:0); PGP(i-13:0/i-12:0); Phosphate; Pyrophosphate; Water

## Reactions among these elements
1. Dihydroxyacetone phosphate + NADH => Glycerol 3-phosphate + NAD; catalyst: Glycerol-3-phosphate dehydrogenase [NAD(+)], cytoplasmic (Gpd1)
2. Isotridecanoyl-CoA + Glycerol 3-phosphate => Coenzyme A + LysoPA(i-13:0/0:0); catalyst: Glycerol-3-phosphate acyltransferase
3. LysoPA(i-13:0/0:0) + Isododecanoyl-CoA => PA(i-13:0/i-12:0) + Coenzyme A; catalyst: 1-Acyl-sn-glycerol-3-phosphate acyltransferase epsilon
4. Cytidine triphosphate + PA(i-13:0/i-12:0) => Pyrophosphate + CDP-DG(i-13:0/i-12:0); catalyst: Phosphatidate cytidylyltransferase 2
5. CDP-DG(i-13:0/i-12:0) + Glycerol 3-phosphate => PGP(i-13:0/i-12:0) + Cytidine monophosphate; catalyst: CDP-diacylglycerol--glycerol-3-phosphate 3-phosphatidyltransferase, mitochondrial

## References
PMID 3027100, PMID 3755721, PMID 3015943, PMID 1721057, PMID 16682971, PMID 16141072